Cardiolipin Biosynthesis CL(18:0/22:5(4Z,7Z,10Z,13Z,16Z)/16:0/14:0) (SMP0290772)

Organism: Mus musculus
Category: Metabolite Pathway / Metabolic

Description:
Cardiolipin (CL) is an important component of the inner mitochondrial membrane where it constitutes about 20% of the total lipid composition. It is essential for the optimal function of numerous enzymes that are involved in mitochondrial energy metabolism (Wikipedia). Cardiolipin biosynthesis occurs mainly in the mitochondria, but there also exists an alternative synthesis route for CDP-diacylglycerol that takes place in the endoplasmic reticulum. This second route may supplement this pathway. All membrane-localized enzymes are coloured dark green in the image. First, dihydroxyacetone phosphate (or glycerone phosphate) from glycolysis is used by the cytosolic enzyme glycerol-3-phosphate dehydrogenase [NAD(+)] to synthesize sn-glycerol 3-phosphate. Second, the mitochondrial outer membrane enzyme glycerol-3-phosphate acyltransferase esterifies an acyl-group to the sn-1 position of sn-glycerol 3-phosphate to form 1-acyl-sn-glycerol 3-phosphate (lysophosphatidic acid or LPA). Third, the enzyme 1-acyl-sn-glycerol-3-phosphate acyltransferase converts LPA into phosphatidic acid (PA or 1,2-diacyl-sn-glycerol 3-phosphate) by esterifying an acyl-group to the sn-2 position of the glycerol backbone. PA is then transferred to the inner mitochondrial membrane to continue cardiolipin synthesis. Fourth, magnesium-dependent phosphatidate cytidylyltransferase catalyzes the conversion of PA into CDP-diacylglycerol. Fifth, CDP-diacylglycerol--glycerol-3-phosphate 3-phosphatidyltransferase synthesizes phosphatidylglycerophosphate (PGP). Sixth, phosphatidylglycerophosphatase and protein-tyrosine phosphatase dephosphorylates PGP to form phosphatidylglycerol (PG). Last, cardiolipin synthase catalyzes the synthesis of cardiolipin by transferring a phosphatidyl group from a second CDP-diacylglycerol to PG. It requires a divalent metal cation cofactor.

References:
PMID 3027100, PMID 3755721, PMID 3015943, PMID 1721057, PMID 16682971, PMID 16141072